Fructose and mannose metabolism in Staphylococcus epidermidis VCU125
Subsystem of AGORA2 Staphylococcus epidermidis VCU125, a genome-scale metabolic model of Staphylococcus epidermidis VCU125, version 2.01. It holds 14 reactions and 26 genes.

1. ATP:erythritol 4-phosphotransferase (ETLPT)
   ATP + Erythritol <=> ADP + D-Erythritol 4-phosphate  (cytosol)
   Genes: glpK or SEVCU125_RS05455

2. D-Fructose 1-Phosphate D-Glyceraldehyde-3-Phosphate-Lyase (FBA2), EC 4.1.2.13
   D-Fructose 1-phosphate <=> Dihydroxyacetone phosphate + D-Glyceraldehyde  (cytosol)
   Genes: SEVCU125_RS08015

3. Triokinase (TRIOK), EC 2.7.1.28
   ATP + D-Glyceraldehyde => ADP + Glyceraldehyde 3-phosphate + H+  (cytosol)
   Genes: SEVCU125_RS09090 or WP_002456129.1 or WP_002470186.1 or SEVCU125_RS00040

4. Fucokinase (FK), EC 2.7.1.52
   ATP + L-fucose => ADP + L-Fucose 1-phosphate + H+  (cytosol)
   Genes: WP_002489363.1 or SEVCU125_RS04530

5. Hexokinase (D-Mannose:ATP) (HEX4), EC 2.7.1.1, 2.7.1.7
   ATP + D-Mannose => ADP + H+ + D-Mannose 6-phosphate  (cytosol)

6. Mannose-6-Phosphate Isomerase (MAN6PI), EC 5.3.1.8
   D-Mannose 6-phosphate <=> D-Fructose 6-phosphate  (cytosol)
   Genes: (SEVCU125_RS04000 or WP_001829908.1) or (SEVCU125_RS09740 or WP_002489373.1)

7. ADP:D-fructose-6-phosphate 1-phosphotransferase (ADP1P)
   ADP + D-Fructose 6-phosphate <=> AMP + D-Fructose 1,6-bisphosphate + H+  (cytosol)
   Genes: WP_001832325.1 or SEVCU125_RS11020 or WP_002456726.1

8. ITP:D-fructose-6-phosphate 1-phosphotransferase (ITPF6PT)
   D-Fructose 6-phosphate + ITP(3-) <=> D-Fructose 1,6-bisphosphate + H+ + IDP(3-)  (cytosol)
   Genes: SEVCU125_RS04400 or WP_002456016.1 or SEVCU125_RS04395

9. UTP:D-Fructose-6-Phosphate 1-Phosphotransferase (r0191)
   D-Fructose 6-phosphate + UTP => D-Fructose 1,6-bisphosphate + H+ + UDP  (cytosol)
   Genes: SEVCU125_RS04395 or WP_002456016.1 or SEVCU125_RS04400

10. Phosphomannomutase (PMANM), EC 5.4.2.8
   D-Mannose 1-phosphate <=> D-Mannose 6-phosphate  (cytosol)
   Genes: SEVCU125_RS00250

11. salicylaldehyde:NAD+ oxidoreductase (SCALDOR)
   H2O + NAD+ + Salicylaldehyde <=> 2 H+ + NADH + Salicylic acid, o-Hydroxybenzoic acid  (cytosol)
   Genes: SEVCU125_RS10070 or WP_002485055.1

12. xylose isomerase (XYLI2), EC 5.3.1.5
   D-glucose <=> D-Fructose  (cytosol)
   Genes: SEVCU125_RS02115 or EQW00_RS09345

13. Hexokinase (D-Fructose:ATP) (HEX7), EC 2.7.1.1, 2.7.1.4
   ATP + D-Fructose => ADP + D-Fructose 6-phosphate + H+  (cytosol)
   Genes: SEVCU125_RS01060 or WP_002469008.1

14. UTP:D-Tagatose 6-phosphate 1-phosphotransferase (r0612)
   D-Tagatose 6-phosphate + UTP <=> H+ + D-Tagatose 1,6-biphosphate + UDP  (cytosol)
   Genes: SEVCU125_RS04395 or SEVCU125_RS04400 or WP_002456016.1